Urea cycle in Salmonella enterica subsp enterica serovar Montevideo str 414877
Subsystem of AGORA2 Salmonella enterica subsp enterica serovar Montevideo str 414877, a genome-scale metabolic model of Salmonella enterica subsp enterica serovar Montevideo str 414877, version 2.01. It holds 8 reactions and 20 genes.

- Acetyl-CoA + L-glutamate => N-acetyl-L-glutamate(2-) + CoA + H+ in the cytosol. N-acetylglutamate synthase (EC 2.3.1.1), encoded by 858313.3.2043_1.peg.
- N(2)-acetyl-L-ornithine + H2O <=> Acetate + Ornithine in the cytosol. Acetylornithine deacetylase, reversible (EC 3.5.1.14, 3.5.1.16), encoded by 858313.3.1391_10.peg or 858313.3.3667_14.peg or 858313.3.3938_8.peg.
- L-arginine + Glycine <=> guanidinoacetic acid + Ornithine in the cytosol. Glycine Amidinotransferase, Cytosolic (EC 2.1.4.1), encoded by SEEM877_RS31515 or SEEM877_RS36310 or WP_000130179.1 or SEEM877_RS36620.
- Carbamoyl phosphate + Ornithine <=> L-citrulline + H+ + phosphate in the cytosol. ornithine carbamoyltransferase (EC 2.1.3.3), encoded by 858313.3.2418_21.peg or 858313.3.2424_21.peg.
- H+ + Ornithine => CO2 + Putrescine in the cytosol. Ornithine Decarboxylase (EC 4.1.1.17), encoded by (SEEM877_RS42595 or WP_000839742.1 or WP_001292402.1 or SEEM877_RS32360) or (SEEM877_RS32845 or SEEM877_RS28010 or WP_000132306.1 or WP_000056588.1).
- S-Adenosylmethioninamine + Putrescine => 5-Methylthioadenosine + H+ + Spermidine in the cytosol. Spermidine Synthase (EC 2.5.1.16), encoded by SEEM877_RS35545.
- 2-acetamido-5-oxopentanoate + NADP+ + phosphate <=> N-acetyl-L-gamma-glutamyl phosphate(3-) + H+ + NADPH in the cytosol. N-acetyl-g-glutamyl-phosphate reductase (EC 1.2.1.38), encoded by 858313.3.2845.peg.
- L-Glutamate 5-semialdehyde => 1-Pyrroline-5-carboxylate + H2O + H+ in the cytosol. L-Glutamate 5-Semialdehyde Dehydratase (Spontaneous), no gene assigned.